One subsystem of v4.1.2 (Halion1/dFBA-Y.lipo), a genome-scale metabolic model of Yarrowia lipolytica: 30 reactions and 21 genes.

- 1-pyrroline-5-carboxylate + 2 H2O + NAD <-> H+ + L-glutamate + NADH in the mitochondrion. 1-pyrroline-5-carboxylate dehydrogenase (EC 1.2.1.88), encoded by YALI0B09647g. PMID 387737. Reaction included due to orthology and bidirectional BLAST with S. cerevisiae gene, added by getModelFromHomology
- L-glutamate + oxaloacetate -> 2-oxoglutarate + L-aspartate in the mitochondrion. aspartate transaminase (EC 2.6.1.1), encoded by YALI0B02178g or YALI0F29337g. PMID 1482685. KEGG R00355. Reaction included due to orthology with S. cerevisiae gene
- 2-oxoglutarate + L-alanine <-> L-glutamate + pyruvate in the mitochondrion. L-alanine transaminase (EC 2.6.1.2), encoded by YALI0D06325g. KEGG R00258. Reaction included due to orthology and bidirectional BLAST with S. cerevisiae gene, added by getModelFromHomology
- 2-oxoglutarate + erythro-4-hydroxy-L-glutamic acid -> L-glutamate + 4-hydroxy-2-oxoglutarate in the mitochondrion. L-erythro-4-hydroxyglutamate:2-oxoglutarate aminotransferase (EC 2.6.1.1), encoded by YALI0B02178g or YALI0F29337g. Reaction included due to orthology with S. cerevisiae gene
- 5'-phosphoribosyl-4-(N-succinocarboxamide)-5-aminoimidazole -> AICAR + fumarate in the cytoplasm. adenylosuccinate lyase (AICAR) (EC 4.3.2.2), encoded by YALI0B17402g. KEGG R04559. Reaction included due to orthology and bidirectional BLAST with S. cerevisiae gene, added by getModelFromHomology
- adenylo-succinate <-> AMP + fumarate in the cytoplasm. adenylosuccinate lyase (EC 4.3.2.2), encoded by YALI0B17402g. KEGG R01083. Reaction included due to orthology and bidirectional BLAST with S. cerevisiae gene, added by getModelFromHomology
- (N(omega)-L-arginino)succinic acid <-> fumarate + L-arginine in the cytoplasm. argininosuccinate lyase (EC 4.3.2.1), encoded by YALI0D26367g. KEGG R01086. Reaction included due to orthology and bidirectional BLAST with S. cerevisiae gene, added by getModelFromHomology
- glyoxylate + L-alanine -> L-glycine + pyruvate in the cytoplasm. alanine glyoxylate aminotransferase (EC 2.6.1.44), encoded by YALI0E16643g. KEGG R00369. Reaction included due to bidirectional BLAST with S. cerevisiae gene, added by getModelFromHomology
- 1-pyrroline-3-hydroxy-5-carboxylic acid + 2 H2O + NAD <-> erythro-4-hydroxy-L-glutamic acid + H+ + NADH in the mitochondrion. L-1-pyrroline-3-hydroxy-5-carboxylate dehydrogenase (EC 1.2.1.88), encoded by YALI0B09647g. KEGG R04444. Reaction included due to orthology and bidirectional BLAST with S. cerevisiae gene, added by getModelFromHomology
- H2O + L-4-hydroxyglutamic semialdehyde + NAD <-> erythro-4-hydroxy-L-glutamic acid + 2 H+ + NADH in the mitochondrion. L-4-hydroxyglutamate semialdehyde dehydrogenase (EC 1.2.1.88), encoded by YALI0B09647g. KEGG R05051. Reaction included due to orthology and bidirectional BLAST with S. cerevisiae gene, added by getModelFromHomology
- 2-oxoglutarate + gamma-aminobutyrate -> L-glutamate + succinic semialdehyde in the cytoplasm. 4-aminobutyrate transaminase (EC 2.6.1.19), encoded by YALI0E18238g. PMID 10590462. KEGG R01648. Reaction included due to bidirectional BLAST with S. cerevisiae gene, added by getModelFromHomology
- 2-oxoglutarate + L-aspartate <-> L-glutamate + oxaloacetate in the cytoplasm. aspartate transaminase (EC 2.6.1.1), encoded by YALI0B02178g or YALI0F29337g. PMID 1859361. KEGG R00355. Reaction included due to bidirectional BLAST with S. cerevisiae gene, added by getModelFromHomology
- H+ + L-glutamate -> carbon dioxide + gamma-aminobutyrate in the cytoplasm. glutamate decarboxylase (EC 4.1.1.15), encoded by YALI0F08415g. PMID 11031268. KEGG R00261. Reaction included due to orthology and bidirectional BLAST with S. cerevisiae gene, added by getModelFromHomology
- H2O + L-glutamate + NAD -> 2-oxoglutarate + ammonium + H+ + NADH in the cytoplasm. glutamate dehydrogenase (NAD) (EC 1.4.1.2), encoded by YALI0E09603g. PMID 14554197. Reaction included due to orthology and bidirectional BLAST with S. cerevisiae gene, added by getModelFromHomology
- 2-oxoglutarate + ammonium + H+ + NADPH -> H2O + L-glutamate + NADP(+) in the cytoplasm. glutamate dehydrogenase (NADP) (EC 1.4.1.4), encoded by YALI0F17820g. Reaction included due to orthology and bidirectional BLAST with S. cerevisiae gene, added by getModelFromHomology
- ammonium + ATP + L-glutamate -> ADP + H+ + L-glutamine + phosphate in the cytoplasm. glutamine synthetase (EC 6.3.1.2), encoded by YALI0F00506g. PMID 9611819. Reaction included due to bidirectional BLAST with S. cerevisiae gene, added by getModelFromHomology
- ATP + H2O + L-aspartate + L-glutamine -> AMP + diphosphate + H+ + L-asparagine + L-glutamate in the cytoplasm. asparagine synthase (glutamine-hydrolysing) (EC 6.3.5.4), encoded by YALI0A13387g. PMID 9881155. KEGG R00578. Reaction included due to orthology and bidirectional BLAST with S. cerevisiae gene, added by getModelFromHomology
- H2O + L-asparagine <-> ammonium + L-aspartate in the cytoplasm. L-asparaginase (EC 3.5.1.1), no gene assigned. PMID 8026756. Added via addRxnsGenesMets()
- GTP + IMP + L-aspartate -> adenylo-succinate + GDP + 2 H+ + phosphate in the cytoplasm. adenylosuccinate synthase (EC 6.3.4.4), encoded by YALI0E28963g. KEGG R01135. Reaction included due to orthology and bidirectional BLAST with S. cerevisiae gene, added by getModelFromHomology
- ATP + L-aspartate + L-citrulline <-> (N(omega)-L-arginino)succinic acid + AMP + diphosphate + H+ in the cytoplasm. argininosuccinate synthase (EC 6.3.4.5), no gene assigned. PMID 35347. KEGG R01954. Identified by MENECO to produce biomass components
- carbamoyl phosphate + L-aspartate -> H+ + N-carbamoyl-L-aspartate + phosphate in the cytoplasm. aspartate carbamoyltransferase (EC 2.1.3.2, 6.3.5.5), encoded by YALI0C23969g or YALI0D07370g or YALI0E09493g. KEGG R01397. Reaction included due to bidirectional BLAST with S. cerevisiae gene, added by getModelFromHomology
- 2 ATP + bicarbonate + H2O + L-glutamine -> 2 ADP + carbamoyl phosphate + 2 H+ + L-glutamate + phosphate in the cytoplasm. carbamoyl-phosphate synthase (glutamine-hydrolysing) (EC 2.1.3.2, 6.3.5.5), encoded by YALI0E09493g or (YALI0C23969g and YALI0D07370g). KEGG R00575. Reaction included due to orthology and bidirectional BLAST with S. cerevisiae gene, added by getModelFromHomology, manual curated grRules
- 2-oxoglutarate + H+ + L-glutamine + NADH -> 2 L-glutamate + NAD in the cytoplasm. glutamate synthase (NADH2) (EC 1.4.1.14), encoded by YALI0B19998g. PMID 9657994. KEGG R00093. Reaction included due to orthology and bidirectional BLAST with S. cerevisiae gene, added by getModelFromHomology
- D-fructose 6-phosphate + L-glutamine -> alpha-D-glucosamine 6-phosphate + L-glutamate in the cytoplasm. glutamine-fructose-6-phosphate transaminase (EC 2.6.1.16), encoded by YALI0B21428g. PMID 2656689. KEGG R00768. Reaction included due to orthology and bidirectional BLAST with S. cerevisiae gene, added by getModelFromHomology
- H2O + L-glutamine + PRPP -> 5-phosphoribosylamine + diphosphate + L-glutamate in the cytoplasm. phosphoribosylpyrophosphate amidotransferase (EC 2.4.2.14), encoded by YALI0B15304g. KEGG R01072. Reaction included due to orthology and bidirectional BLAST with S. cerevisiae gene, added by getModelFromHomology
- H2O + NADP(+) + succinic semialdehyde -> 2 H+ + NADPH + succinate in the cytoplasm. succinate-semialdehyde dehydrogenase (NADP) (EC 1.2.1.16), encoded by YALI0F26191g. PMID 11031268. KEGG R00714. Reaction included due to bidirectional BLAST with S. cerevisiae gene, added by getModelFromHomology
- 2-oxoglutarate + erythro-4-hydroxy-L-glutamic acid -> L-glutamate + 4-hydroxy-2-oxoglutarate in the cytoplasm. L-erythro-4-hydroxyglutamate:2-oxoglutarate aminotransferase (EC 2.6.1.1), encoded by YALI0B02178g or YALI0F29337g. Reaction included due to bidirectional BLAST with S. cerevisiae gene, added by getModelFromHomology
- 2-oxoglutarate + L-aspartate <-> L-glutamate + oxaloacetate in the peroxisome. aspartate transaminase (EC 2.6.1.1), encoded by YALI0B02178g or YALI0F29337g. PMID 9288922. KEGG R00355. Reaction included due to bidirectional BLAST with S. cerevisiae gene, added by getModelFromHomology
- 3-(4-hydroxyphenyl)pyruvate + L-glutamate -> 2-oxoglutarate + L-tyrosine in the peroxisome. tyrosine transaminase (EC 2.6.1.1), encoded by YALI0B02178g or YALI0F29337g. KEGG R00734. Reaction included due to bidirectional BLAST with S. cerevisiae gene, added by getModelFromHomology
- 2-oxoglutarate + erythro-4-hydroxy-L-glutamic acid -> 4-hydroxy-2-oxoglutarate + L-glutamate in the peroxisome. L-erythro-4-hydroxyglutamate:2-oxoglutarate aminotransferase (EC 2.6.1.1), encoded by YALI0B02178g or YALI0F29337g. Reaction included due to bidirectional BLAST with S. cerevisiae gene, added by getModelFromHomology

Subsystem: Alanine, aspartate and glutamate metabolism